AGORA2 Escherichia coli DEC9C: Xenobiotics metabolism
Organism: Escherichia coli DEC9C
35 reactions and 37 genes.

- 2-Aryl-2-methylmalonate + H+ <-> 2-Arylpropionate + CO2 in the cytosol. 2-Aryl-2-methylmalonate carboxy-lyase, encoded by BD56_RS10955 or WP_001283499.1.
- Aldophosphamide + H+ + NADH <-> Alcophosphamide + NAD+ in the cytosol. alcophosphamide:NAD+ oxidoreductase, encoded by BD56_RS16260 or WP_000737337.1 or BD56_RS01055 or WP_001345756.1 or BD56_RS03345 or WP_001345322.1.
- H2O + NAD+ + o-Formylbenzoic acid <-> 2 H+ + NADH + Phthalate in the cytosol. 2-carboxybenzaldehyde dehydrogenase, encoded by BD56_RS05255 or WP_001289165.1 or WP_000799956.1.
- Cyclohexylamine + H2O + O2 -> Cyclohexanone + Hydrogen peroxide + Ammonium in the cytosol. Cyclohexylamine:oxygen oxidoreductase (deaminating), encoded by WP_001094499.1 or BD56_RS09925.
- (1-Hydroxycyclohexan-1-yl)acetyl-CoA <-> Acetyl-CoA + Cyclohexanone + H+ in the cytosol. (1-Hydroxycyclohexan-1-yl)acetyl-CoA cyclohexanone-lyase, encoded by WP_001013499.1 or BD56_RS21975.
- cis-3-Chloro-2-propene-1-ol + NAD+ <-> cis-3-Chloroallyl aldehyde + H+ + NADH in the cytosol. cis-3-Chloro-2-propene-1-ol:NAD+ oxidoreductase, encoded by WP_001345756.1 or WP_001345322.1 or BD56_RS03345 or BD56_RS16260 or WP_000737337.1 or BD56_RS01055.
- Cephalosporin C + H2O <-> Acetate + Deacetylcephalosporin C + H+ in the cytosol. Cephalosporin-C acetylhdrolase, encoded by WP_001296987.1.
- 3,4-Dichloroaniline + Malonyl-CoA <-> N-(3,4-Dichlorophenyl)-malonamate + CoA in the cytosol. Malonyl-CoA:3,4-dichloroaniline N-malonyltransferase, encoded by BD56_RS16335 or WP_000187896.1.
- Dichloromethane + H2O <-> 2 Hydrochloric Acid + formaldehyde in the cytosol. Dichloromethane chloride-lyase (chloride-hydrolysing), encoded by BD56_RS02750 or WP_000281681.1 or BD56_RS06960.
- formaldehyde + Mycothiol + NAD+ <-> H+ + NADH + S-Formylmycothiol in the cytosol. formaldehyde:NAD+ oxidoreductase (mycothiol-formylating), encoded by BD56_RS05255 or WP_001289165.1 or WP_000799956.1.
- 5,6-Dihydro-5-fluorouracil + H2O <-> alpha-Fluoro-beta-ureidopropionic acid + H+ in the cytosol. 5,6-dihydro-5-fluorouracil amidohydrolase, encoded by BD56_RS01605.
- 5-Deoxy-5-fluorocytidine + H2O + H+ <-> 5-Deoxy-5-fluorouridine + Ammonium in the cytosol. 5-deoxy-5-fluorocytidine aminohydrolase, encoded by BD56_RS21155.
- H2O + N-Formimino-L-aspartate <-> N-Formyl-L-aspartate + Ammonium in the cytosol. N-Formimino-L-aspartate iminohydrolase, encoded by BD56_RS21215.
- 5-Fluorodeoxyuridine + ATP <-> 5-Fluorodeoxyuridine monophosphate + ADP in the cytosol. ATP:5-fluorodeoxyuridine 5-phosphotransferase, encoded by WP_001173673.1.
- 5-Fluorouridine + ATP <-> 5-Fluorouridine monophosphate + ADP in the cytosol. ATP:5-fluorouridine 5-phosphotransferase, encoded by WP_000808376.1 or BD56_RS08620.
- 5-Fluorouracil + H+ + 5-Phospho-alpha-D-ribose 1-diphosphate <-> 5-Fluorouridine monophosphate + Diphosphate in the cytosol. 5-fluorouridine monophosphate:diphosphate phospho-alpha-D-ribosyl-transferase, encoded by WP_000334220.1 or BD56_RS11435.
- ATP + Guanidinoethyl methyl phosphate <-> ADP + H+ + N-Phosphoguanidinoethyl methyl phosphate in the cytosol. ATP:guanidinoethyyl-methyl-phosphate phosphotransferase, encoded by BD56_RS10290.
- 4-Hydroxybenzoylformate + H+ <-> 4-Hydroxybenzaldehyde (iJN746) + CO2 in the cytosol. 4-Hydroxybenzoylformate carboxy-lyase, encoded by BD56_RS14190.
- Chloral Hydrate + H+ + NADH -> Trichloroethanol + H2O + NAD+ in the cytosol. Trichloroethanol:NAD+ Oxidoreductase (EC 1.1.1.1), encoded by WP_001345756.1 or WP_001345322.1 or BD56_RS03345 or BD56_RS16260 or WP_000737337.1 or BD56_RS01055. KEGG R07105.
- 2-Hydroxy-4-hydroxymethyl-benzaldehyde + H2O + NAD+ <-> 4-Hydroxymethylsalicylate + 2 H+ + NADH in the cytosol. 4-Hydroxymethylsalicylaldehyde: NAD+ Oxidoreductase, encoded by WP_000799956.1 or BD56_RS05255 or WP_001289165.1.
- 1-Hydroxy-2-naphthaldehyde + H2O + NAD+ <-> 1-Hydroxy-2-naphthoate + 2 H+ + NADH in the cytosol. 1-Hydroxy-2-naphthaldehyde: NAD+ Oxidoreductase, encoded by WP_001289165.1 or BD56_RS05255 or WP_000799956.1.
- 6-Oxo-2-hydroxycyclohexane-1-carboxyl-CoA + H2O <-> 3-Hydroxypimelyl-CoA + H+ in the cytosol. 2-hydroxy-6-oxocyclohexane-1-carbonyl-CoA hydrolase (decyclizing), encoded by BD56_RS21960 or BD56_RS12355.
- 4-Hydroxy-5-phenyltetrahydro-1,3-oxazin-2-one + NAD+ <-> 5-Phenyl-1,3-oxazinane-2,4-dione + H+ + NADH in the cytosol. 4-hydroxy-5-phenyltetrahydro-1,3-oxazin-2-one:NAD+ oxidoreductase, encoded by WP_000737337.1 or BD56_RS16260 or BD56_RS01055 or WP_001345756.1 or BD56_RS03345 or WP_001345322.1.
- 3-Isopropylbut-3-enoyl-CoA + H2O <-> 3-Isopropylbut-3-enoic acid + CoA + 2 H+ in the cytosol. 3-Isopropylbut-3-enoyl-CoA thioesterase, encoded by BD56_RS12355 or BD56_RS21960.
- 2-Oxocyclohexane-1-carbonyl-CoA + H2O <-> 2 H+ + Pimeloyl-CoA in the cytosol. 2-Ketocyclohexane-1-carboxyl-CoA Hydrolase, encoded by BD56_RS12355 or BD56_RS21960.
- ATP + Deoxy-5-methylcytidylate <-> 5-Methyldeoxycytidine diphosphate + ADP in the cytosol. ATP:5-methyldeoxycytidine-5-phosphate phosphotransferase, encoded by WP_000224573.1.
- H2O + 2-Hydroxy-3-methylbenzaldehyde + NAD+ <-> 3-Methylsalicylate + 2 H+ + NADH in the cytosol. 3-Methylsalicylaldehyde: NAD+ Oxidoreductase, encoded by WP_000799956.1 or WP_001289165.1 or BD56_RS05255.
- 1-Naphthaldehyde + H2O + NAD+ <-> alpha-Naphthoic acid + 2 H+ + NADH in the cytosol. 1-Naphthaldehyde: NAD+ Oxidoreductase, encoded by WP_001289165.1 or BD56_RS05255 or WP_000799956.1.
- 2-Naphthaldehyde + H2O + NAD+ <-> beta-Naphthoic acid + 2 H+ + NADH in the cytosol. 2-Naphthaldehyde: NAD+ Oxidoreductase, encoded by BD56_RS05255 or WP_001289165.1 or WP_000799956.1.
- H2O + Penicillin <-> H+ + Penicilloic acid in the cytosol. Penicillin hydrolase, encoded by BD56_RS01605.
- H2O + Penicillin G -> Benzylpenicilloic acid + H+ in the cytosol. Penicillin G Hydrolase, encoded by BD56_RS01605.
- 2-Phenyl-1,3-propanediol monocarbamate + NAD+ <-> 3-Carbamoyl-2-phenylpropionaldehyde + H+ + NADH in the cytosol. 2-phenyl-1,3-propanediol monocarbamate:NAD+ oxidoreductase, encoded by WP_000737337.1 or BD56_RS16260 or BD56_RS01055 or WP_001345756.1 or BD56_RS03345 or WP_001345322.1.
- NAD+ + trans-3-Chloro-2-propene-1-ol <-> H+ + NADH + trans-3-Chloroallyl aldehyde in the cytosol. trans-3-Chloro-2-propene-1-ol:NAD+ oxidoreductase, encoded by WP_000737337.1 or BD56_RS16260 or BD56_RS01055 or WP_001345756.1 or BD56_RS03345 or WP_001345322.1.
- 6-Thioinosine 5-monophosphate + H2O + NAD+ <-> 6-Thioxanthine 5-monophosphate + H+ + NADH in the cytosol. 6-thioinosine 5-monophosphate:NAD+ oxidoreductase, encoded by WP_001299507.1.
- ATP + Viomycin <-> ADP + H+ + O-Phosphoviomycin in the cytosol. ATP:viomycin O-phosphotransferase, encoded by BD56_RS17385 or WP_000002907.1.